One subsystem of 1912855.5 (emmamglass/ProbioticsAndWomensHealth), a genome-scale metabolic model of Faecalimonas umbilicata: 7 reactions and 17 genes.
The model file names no subsystems; reactions are grouped by the subsystem or pathway that their identifiers have in BiGG, VMH, KEGG or MetaCyc, so a group may be only a fragment of its pathway.
Identifiers like csci:HDCHBGLK_02184 are KEGG genes, often of other species, which seem to stand in for this genome's matching genes.

1. Aminomethyltransferase, EC 1.4.4.2, 1.8.1.4, 2.1.2.10
   Glycine + NAD + Tetrahydrofolate ⇌ 5-10-Methylenetetrahydrofolate + NADH + CO2 + NH3  (cytosol)
   Genes: csci:HDCHBGLK_02184

2. Nad+ Oxidoreductase, EC 1.17.1.9, 1.2.1.2
   Formate + NAD → NADH + CO2  (cytosol)
   Genes: hfr:G5S34_08190 or mff:MFFC18_30690 or top:TOPB45_0498 or pab:PAB1389 or dav:DESACE_07485 or tos:Theos_1375

3. 2-Keto-4-Hydroxyglutaric Aldolase, EC 4.1.3.16, 4.1.3.42
   4-Hydroxy-2-oxoglutarate ⇌ Glyoxalate + Pyruvate  (cytosol)
   Genes: rgn:RGna_15170

4. Glycolate dehydrogenase (NAD), EC 1.1.1.26, 1.1.1.29, 1.1.99.14
   NAD + Glycolate ⇌ NADH + Glyoxalate + H+  (cytosol)
   Genes: fba:FIC_01248 or rgn:RGna_04205

5. Phosphoglycolate Phosphatase, Glyoxysomal, EC 3.1.3.18
   2-Phosphoglycolate + H2O → Glycolate + Phosphate  (cytosol)
   Genes: rgn:RGna_11725 or sagi:MSA_8460 or css:Cst_c19060 or ccb:Clocel_0947 or rgn:RGna_05025

6. CAT, EC 1.11.1.21, 1.11.1.6
   2 H2O2 → 2 H2O + O2  (cytosol)
   Genes: rsa:RSal33209_0845

7. 1,2-Ethanediol:Nad+ Oxidoreductase, EC 1.1.1.77
   1,2-Ethanediol + NAD ⇌ Glycolaldehyde + NADH + H+  (cytosol)
   Genes: rto:RTO_07870

Subsystem: Glyoxylate and dicarboxylate metabolism